One subsystem of Stanieria-Cyanosphaera (paromita98/RECONSTRUCTION-OF-GENOME-SCALE-METABOLIC-MODEL), a genome-scale metabolic model of Stanieria cyanosphaera: 57 reactions and 5 genes.

- H+ + NADH + (2E)-Dodecenoyl-[acp] → NAD + Dodecanoyl-ACP in the cytosol. Dodecanoyl-[acyl-carrier protein]:malonyl-CoA C-acyltransferase(decarboxylating, oxoacyl- and enoyl-reducing) (EC 2.3.1.86), encoded by NC_019748_1_245773_247245 or NC_019748_1_2806645_2807409.
- H+ + Dodecanoyl-ACP + Malonyl-acyl-carrierprotein- → CO2 + 3-oxotetradecanoyl-acp + ACP in the cytosol. dodecanoyl-[acyl-carrier-protein]:malonyl-[acyl-carrier-protein] C-acyltransferase (decarboxylating) (EC 2.3.1.179, 2.3.1.41), encoded by NC_019748_1_1023802_1025031 or NC_019748_1_1466437_1467402 or NC_019748_1_245773_247245.
- NADP + HMA ⇌ H+ + NADPH + 3-oxotetradecanoyl-acp in the cytosol. (3R)-3-Hydroxytetradecanoyl-[acyl-carrier-protein]:NADP+ oxidoreductase (EC 2.3.1.86), encoded by NC_019748_1_245773_247245 or NC_019748_1_2458423_2459154.
- (R)-3-Hydroxybutanoyl-[acyl-carrier protein] → H2O + But-2-enoyl-[acyl-carrier protein] in the cytosol. (3R)-3-Hydroxybutanoyl-[acyl-carrier-protein] hydro-lyase (EC 4.2.1.59, 4.2.1.58, 4.2.1.60, 4.2.1.61), no gene assigned.
- H+ + NADH + But-2-enoyl-[acyl-carrier protein] → NAD + Butyryl-ACP in the cytosol. Butyryl-[acyl-carrier protein]:malonyl-CoA C-acyltransferase(decarboxylating, oxoacyl- and enoyl-reducing) (EC 2.3.1.86), encoded by NC_019748_1_245773_247245 or NC_019748_1_2806645_2807409.
- H+ + Butyryl-ACP + Malonyl-acyl-carrierprotein- → CO2 + 3-Oxohexanoyl-[acp] + ACP in the cytosol. butyryl-[acyl-carrier protein]:malonyl-[acyl-carrier-protein] C-acyltransferase (decarboxylating) (EC 2.3.1.179, 2.3.1.41), encoded by NC_019748_1_1023802_1025031 or NC_019748_1_1466437_1467402 or NC_019748_1_245773_247245.
- NADP + D-3-Hydroxyhexanoyl-[acp] ⇌ H+ + NADPH + 3-Oxohexanoyl-[acp] in the cytosol. (3R)-3-Hydroxyhexanoyl-[acyl-carrier-protein]:NADP+ oxidoreductase (EC 2.3.1.86), encoded by NC_019748_1_245773_247245 or NC_019748_1_2458423_2459154.
- (R)-3-Hydroxyacyl-[acyl-carrier protein] ⇌ H2O + But-2-enoyl-[acyl-carrier protein] in the cytosol. 3-hydroxyacyl-[acyl-carrier-protein] dehydratase (n-C4:0) (EC 4.2.1.59, 4.2.1.58, 4.2.1.60, 4.2.1.61), no gene assigned.
- D-3-Hydroxyhexanoyl-[acp] ⇌ H2O + (2E)-Hexenoyl-[acp] in the cytosol. (3R)-3-Hydroxybutanoyl-[acyl-carrier-protein] hydro-lyase (EC 2.3.1.86), encoded by NC_019748_1_245773_247245.
- H+ + NADH + (2E)-Hexenoyl-[acp] → NAD + Hexanoyl-ACP in the cytosol. Hexanoyl-[acyl-carrier protein]:malonyl-CoA C-acyltransferase(decarboxylating, oxoacyl- and enoyl-reducing) (EC 2.3.1.86), encoded by NC_019748_1_245773_247245 or NC_019748_1_2806645_2807409.
- H+ + Hexanoyl-ACP + Malonyl-acyl-carrierprotein- → CO2 + 3-oxooctanoyl-acp + ACP in the cytosol. hexanoyl-[acyl-carrier protein]:malonyl-[acyl-carrier-protein] C-acyltransferase (decarboxylating) (EC 2.3.1.179, 2.3.1.41), encoded by NC_019748_1_1023802_1025031 or NC_019748_1_1466437_1467402 or NC_019748_1_245773_247245.
- NADP + (R)-3-Hydroxyoctanoyl-[acyl-carrier protein] ⇌ H+ + NADPH + 3-oxooctanoyl-acp in the cytosol. (3R)-3-Hydroxyoctanoyl-[acyl-carrier-protein]:NADP+ oxidoreductase (EC 2.3.1.86), encoded by NC_019748_1_245773_247245 or NC_019748_1_2458423_2459154.
- R-3-hydroxypalmitoyl-acyl-carrierprotein- ⇌ H2O + (2E)-Hexadecenoyl-[acp] in the cytosol. (3R)-3-Hydroxypalmitoyl-[acyl-carrier-protein] hydro-lyase (EC 2.3.1.86), encoded by NC_019748_1_245773_247245.
- H+ + NADH + (2E)-Hexadecenoyl-[acp] → NAD + hexadecanoyl-acp in the cytosol. Hexadecanoyl-[acyl-carrier protein]:malonyl-CoA C-acyltransferase(decarboxylating, oxoacyl- and enoyl-reducing) (EC 2.3.1.86), encoded by NC_019748_1_245773_247245 or NC_019748_1_2806645_2807409.
- H+ + NADH + (2E)-Hexadecenoyl-[acp] → NAD + Palmitoyl-ACP in the cytosol. trans hexadecenoyl-[acp] reductase (EC 1.3.1.9), encoded by NC_019748_1_2806645_2807409.
- H+ + Malonyl-acyl-carrierprotein- + Palmitoyl-ACP → CO2 + ACP + 3-Oxooctadecanoyl-[acyl-carrier protein] in the cytosol. 3-oxoacyl-[acyl-carrier-protein] synthase (n-C18:0) (EC 2.3.1.179, 2.3.1.41), encoded by NC_019748_1_1023802_1025031.
- H+ + NADPH + 3-Oxooctadecanoyl-[acyl-carrier protein] ⇌ NADP + R-3-Hydroxyoctadecanoyl-acyl-carrierprotein- in the cytosol. 3-oxoacyl-[acyl-carrier-protein] reductase (n-C18:0) (EC 1.1.1.100), encoded by NC_019748_1_2458423_2459154.
- R-3-Hydroxyoctadecanoyl-acyl-carrierprotein- → H2O + trans-octadec-2-enoyl-[acyl-carrier protein] in the cytosol. 3-hydroxyacyl-[acyl-carrier-protein] dehydratase (n-C18:0) (EC 4.2.1.59, 4.2.1.58, 4.2.1.60, 4.2.1.61), no gene assigned.
- (R)-3-Hydroxyoctanoyl-[acyl-carrier protein] → H2O + (2E)-Octenoyl-[acp] in the cytosol. (3R)-3-Hydroxybutanoyl-[acyl-carrier-protein] hydro-lyase (EC 2.3.1.86), encoded by NC_019748_1_245773_247245.
- H+ + NADH + (2E)-Octenoyl-[acp] → NAD + Octanoyl-ACP in the cytosol. Octanoyl-[acyl-carrier protein]:malonyl-CoA C-acyltransferase(decarboxylating, oxoacyl- and enoyl-reducing) (EC 2.3.1.86), encoded by NC_019748_1_245773_247245 or NC_019748_1_2806645_2807409.
- H+ + Octanoyl-ACP + Malonyl-acyl-carrierprotein- → CO2 + 3-oxodecanoyl-acp + ACP in the cytosol. Octanoyl-[acyl-carrier protein]:malonyl-[acyl-carrier-protein] C-acyltransferase (decarboxylating) (EC 2.3.1.179, 2.3.1.41), encoded by NC_019748_1_1023802_1025031 or NC_019748_1_1466437_1467402 or NC_019748_1_245773_247245.
- H+ + NADPH + 3-oxodecanoyl-acp → NADP + (R)-3-Hydroxydecanoyl-[acyl-carrier protein] in the cytosol. (3R)-3-Hydroxydecanoyl-[acyl-carrier-protein]:NADP+ oxidoreductase (EC 2.3.1.86), encoded by NC_019748_1_245773_247245 or NC_019748_1_2458423_2459154.
- (R)-3-Hydroxydecanoyl-[acyl-carrier protein] ⇌ H2O + (2E)-Decenoyl-[acp] in the cytosol. (3R)-3-Hydroxybutanoyl-[acyl-carrier-protein] hydro-lyase (EC 2.3.1.86), encoded by NC_019748_1_245773_247245.
- H+ + NADH + (2E)-Decenoyl-[acp] → NAD + Decanoyl-ACP in the cytosol. Decanoyl-[acyl-carrier protein]:malonyl-CoA C-acyltransferase(decarboxylating, oxoacyl- and enoyl-reducing) (EC 2.3.1.86), encoded by NC_019748_1_245773_247245 or NC_019748_1_2806645_2807409.
- H+ + Decanoyl-ACP + Malonyl-acyl-carrierprotein- → CO2 + 3-oxododecanoyl-acp + ACP in the cytosol. Decanoyl-[acyl-carrier protein]:malonyl-[acyl-carrier-protein] C-acyltransferase (decarboxylating) (EC 2.3.1.179, 2.3.1.41), encoded by NC_019748_1_1023802_1025031 or NC_019748_1_1466437_1467402 or NC_019748_1_245773_247245.
- NADP + D-3-Hydroxydodecanoyl-[acp] ⇌ H+ + NADPH + 3-oxododecanoyl-acp in the cytosol. (3R)-3-Hydroxydodecanoyl-[acyl-carrier-protein]:NADP+ oxidoreductase (EC 2.3.1.86), encoded by NC_019748_1_245773_247245 or NC_019748_1_2458423_2459154.
- HMA ⇌ H2O + (2E)-Tetradecenoyl-[acp] in the cytosol. (3R)-3-Hydroxypalmitoyl-[acyl-carrier-protein] hydro-lyase (EC 2.3.1.86), encoded by NC_019748_1_245773_247245.
- H+ + NADH + (2E)-Tetradecenoyl-[acp] → NAD + Myristoyl-ACP in the cytosol. Tetradecanoyl-[acyl-carrier protein]:malonyl-CoA C-acyltransferase(decarboxylating, oxoacyl- and enoyl-reducing) (EC 2.3.1.86), encoded by NC_019748_1_245773_247245 or NC_019748_1_2806645_2807409.
- H+ + Myristoyl-ACP + Malonyl-acyl-carrierprotein- → CO2 + 3-oxohexadecanoyl-acp + ACP in the cytosol. Tetradecanoyl-[acyl-carrier protein]:malonyl-[acyl-carrier-protein] C-acyltransferase (decarboxylating) (EC 2.3.1.179, 2.3.1.41), encoded by NC_019748_1_1023802_1025031 or NC_019748_1_1466437_1467402 or NC_019748_1_245773_247245.
- NADP + R-3-hydroxypalmitoyl-acyl-carrierprotein- ⇌ H+ + NADPH + 3-oxohexadecanoyl-acp in the cytosol. (3R)-3-Hydroxypalmitoyl-[acyl-carrier-protein]:NADP+ oxidoreductase (EC 2.3.1.86), encoded by NC_019748_1_245773_247245 or NC_019748_1_2458423_2459154.
- NADP + (R)-3-Hydroxybutanoyl-[acyl-carrier protein] ⇌ H+ + NADPH + Acetoacetyl-ACP in the cytosol. (3R)-3-Hydroxybutanoyl-[acyl-carrier protein]:NADP+ oxidoreductase (EC 2.3.1.86), encoded by NC_019748_1_245773_247245 or NC_019748_1_2458423_2459154.
- H+ + NADH + trans-2,3-Dehydroacyl-[acyl-carrier protein] → NAD + Acyl-[acyl-carrier protein] in the cytosol. acyl-[acyl-carrier-protein]:NAD+ oxidoreductase (EC 1.3.1.9), encoded by NC_019748_1_2806645_2807409.
- R-3-hydroxypalmitoyl-acyl-carrierprotein- ⇌ H2O + 2-Hexadecenoyl-[acyl-carrier protein] in the cytosol. (3R)-3-Hydroxypalmitoyl-[acyl-carrier protein] hydro-lyase (EC 4.2.1.59, 4.2.1.58, 4.2.1.60, 4.2.1.61), no gene assigned.
- H+ + NADH + (2E)-Octadecenoyl-[acp] → NAD + Stearoyl-[acyl-carrier protein] in the cytosol. rxn07579 (EC 1.3.1.9), encoded by NC_019748_1_2806645_2807409.
- H+ + Malonyl-acyl-carrierprotein- + cis-dec-3-enoyl-[acyl-carrier protein] → CO2 + ACP + 3-oxo-cis-dodec-5-enoyl-[acyl-carrier protein] in the cytosol. 3-oxoacyl-[acyl-carrier-protein] synthase (n-C12:1) (EC 2.3.1.179, 2.3.1.41), encoded by NC_019748_1_1023802_1025031.
- H+ + NADPH + 3-oxo-cis-dodec-5-enoyl-[acyl-carrier protein] ⇌ NADP + (R)-3-hydroxy-cis-dodec-5-enoyl-[acyl-carrier protein] in the cytosol. 3-oxoacyl-[acyl-carrier-protein] reductase (n-C12:1) (EC 1.1.1.100), encoded by NC_019748_1_2458423_2459154.
- (R)-3-hydroxy-cis-dodec-5-enoyl-[acyl-carrier protein] → H2O + trans-3-cis-5-dodecenoyl-[acyl-carrier protein] in the cytosol. 3-hydroxyacyl-[acyl-carrier-protein] dehydratase (n-C12:1) (EC 4.2.1.59, 4.2.1.58, 4.2.1.60, 4.2.1.61), no gene assigned.
- H+ + NADH + trans-3-cis-5-dodecenoyl-[acyl-carrier protein] ⇌ NAD + cis-dodec-5-enoyl-[acyl-carrier protein] in the cytosol. enoyl-[acyl-carrier-protein] reductase (NADH) (n-C12:1) (EC 1.3.1.9), encoded by NC_019748_1_2806645_2807409.
- H+ + Malonyl-acyl-carrierprotein- + cis-dodec-5-enoyl-[acyl-carrier protein] → CO2 + ACP + 3-oxo-cis-myristol-7-eoyl-[acyl-carrier protein] in the cytosol. 3-oxoacyl-[acyl-carrier-protein] synthase (n-C14:1) (EC 2.3.1.179, 2.3.1.41), encoded by NC_019748_1_1023802_1025031.
- H+ + NADPH + 3-oxo-cis-myristol-7-eoyl-[acyl-carrier protein] ⇌ NADP + (R)-3-hydroxy-cis-myristol-7-eoyl-[acyl-carrier protein] in the cytosol. 3-oxoacyl-[acyl-carrier-protein] reductase (n-C14:1) (EC 1.1.1.100), encoded by NC_019748_1_2458423_2459154.
- (R)-3-hydroxy-cis-myristol-7-eoyl-[acyl-carrier protein] → H2O + trans-3-cis-7-myristoleoyl-[acyl-carrier protein] in the cytosol. 3-hydroxyacyl-[acyl-carrier-protein] dehydratase (n-C14:1) (EC 4.2.1.59, 4.2.1.58, 4.2.1.60, 4.2.1.61), no gene assigned.
- H+ + NADH + trans-3-cis-7-myristoleoyl-[acyl-carrier protein] ⇌ NAD + Tetradecenoyl-ACP in the cytosol. enoyl-[acyl-carrier-protein] reductase (NADH) (n-C14:1) (EC 1.3.1.9), encoded by NC_019748_1_2806645_2807409.
- H+ + Malonyl-acyl-carrierprotein- + Tetradecenoyl-ACP → CO2 + ACP + 3-oxo-cis-palm-9-eoyl-[acyl-carrier protein] in the cytosol. 3-oxoacyl-[acyl-carrier-protein] synthase (n-C16:1) (EC 2.3.1.179, 2.3.1.41), encoded by NC_019748_1_1023802_1025031.
- H+ + NADPH + 3-oxo-cis-palm-9-eoyl-[acyl-carrier protein] ⇌ NADP + (R)-3-hydroxy-cis-palm-9-eoyl-[acyl-carrier protein] in the cytosol. 3-oxoacyl-[acyl-carrier-protein] reductase (n-C16:1) (EC 1.1.1.100), encoded by NC_019748_1_2458423_2459154.
- (R)-3-hydroxy-cis-palm-9-eoyl-[acyl-carrier protein] → H2O + trans-3-cis-9-palmitoleoyl-[acyl-carrier protein] in the cytosol. 3-hydroxyacyl-[acyl-carrier-protein] dehydratase (n-C16:1) (EC 4.2.1.59, 4.2.1.58, 4.2.1.60, 4.2.1.61), no gene assigned.
- H+ + NADH + trans-3-cis-9-palmitoleoyl-[acyl-carrier protein] ⇌ NAD + Hexadecenoyl-ACP in the cytosol. enoyl-[acyl-carrier-protein] reductase (NADH) (n-C16:1) (EC 1.3.1.9), encoded by NC_019748_1_2806645_2807409.
- H+ + Malonyl-acyl-carrierprotein- + Hexadecenoyl-ACP → CO2 + ACP + 3-oxo-cis-vacc-11-enoyl-[acyl-carrier protein] in the cytosol. 3-oxoacyl-[acyl-carrier-protein] synthase (n-C18:1) (EC 2.3.1.179, 2.3.1.41), encoded by NC_019748_1_1023802_1025031.
- H+ + NADPH + 3-oxo-cis-vacc-11-enoyl-[acyl-carrier protein] ⇌ NADP + (R)-3-hydroxy-cis-vacc-11-enoyl-[acyl-carrier protein] in the cytosol. 3-oxoacyl-[acyl-carrier-protein] reductase (n-C18:1) (EC 1.1.1.100), encoded by NC_019748_1_2458423_2459154.
- (R)-3-hydroxy-cis-vacc-11-enoyl-[acyl-carrier protein] → H2O + trans-3-cis-11-vacceoyl-[acyl-carrier protein] in the cytosol. 3-hydroxyacyl-[acyl-carrier-protein] dehydratase (n-C18:1) (EC 4.2.1.59, 4.2.1.58, 4.2.1.60, 4.2.1.61), no gene assigned.
- H+ + NADH + trans-3-cis-11-vacceoyl-[acyl-carrier protein] ⇌ NAD + Octadecenoyl-ACP in the cytosol. enoyl-[acyl-carrier-protein] reductase (NADH) (n-C18:1) (EC 1.3.1.9), encoded by NC_019748_1_2806645_2807409.
- 12 H+ + 8 NADPH + 4 Malonyl-acyl-carrierprotein- + Iso-C6:0 ACP → 4 H2O + 4 CO2 + 8 NADP + 4 ACP + Iso-C14:0 ACP in the cytosol. b-ketoacyl synthetase (Iso-C14:0) (EC 2.3.1.179, 2.3.1.41), encoded by NC_019748_1_1023802_1025031.
- 12 H+ + 8 NADPH + 4 Malonyl-acyl-carrierprotein- + Iso-C7:0 ACP → 4 H2O + 4 CO2 + 8 NADP + 4 ACP + iso-C15:0 ACP in the cytosol. b-ketoacyl synthetase (Iso-C15:0) (EC 2.3.1.179, 2.3.1.41), encoded by NC_019748_1_1023802_1025031.
- 15 H+ + 10 NADPH + 5 Malonyl-acyl-carrierprotein- + Fatty Acid (n-C5:0 ACP) → 5 H2O + 5 CO2 + 10 NADP + 5 ACP + pentadecanoyl-ACP (n-C15:0ACP) in the cytosol. b-ketoacyl synthetase (C15:0) (EC 2.3.1.179, 2.3.1.41), encoded by NC_019748_1_1023802_1025031.
- 15 H+ + 10 NADPH + 5 Malonyl-acyl-carrierprotein- + Iso-C6:0 ACP → 5 H2O + 5 CO2 + 10 NADP + 5 ACP + Iso-C16:0 ACP in the cytosol. b-ketoacyl synthetase (Iso-C16:0) (EC 2.3.1.179, 2.3.1.41), encoded by NC_019748_1_1023802_1025031.
- 18 H+ + 12 NADPH + 6 Malonyl-acyl-carrierprotein- + Fatty Acid (n-C5:0 ACP) → 6 H2O + 6 CO2 + 12 NADP + 6 ACP + heptadecanoyl-ACP (n-C17:0ACP) in the cytosol. b-ketoacyl synthetase (C17:0) (EC 2.3.1.179, 2.3.1.41), encoded by NC_019748_1_1023802_1025031.
- H+ + Malonyl-acyl-carrierprotein- → CO2 + Acetyl-ACP in the cytosol. MALONYL-ACPDECARBOX-RXN (EC 2.3.1.179, 2.3.1.41), encoded by NC_019748_1_1023802_1025031.
- H+ + Malonyl-acyl-carrierprotein- + Acetyl-ACP → CO2 + Acetoacetyl-ACP + ACP in the cytosol. Acyl-[acyl-carrier-protein]:malonyl-[acyl-carrier-protein] C-acyltransferase (decarboxylating) (EC 2.3.1.179, 2.3.1.41), encoded by NC_019748_1_1023802_1025031 or NC_019748_1_1466437_1467402 or NC_019748_1_245773_247245.

Subsystem: oleate biosynthesis IV (anaerobic)